Drug metabolism - other enzymes in Gardnerella vaginalis
Subsystem of 2702.524 (emmamglass/bacterialvaginosis_interactions), a genome-scale metabolic model of Gardnerella vaginalis. It holds 6 reactions and 5 genes.
The model file names no subsystems; reactions are grouped by the subsystem or pathway that their identifiers have in BiGG, VMH, KEGG or MetaCyc, so a group may be only a fragment of its pathway.
Identifiers like gvg:HMPREF0421_20441 are KEGG genes, often of other species, which seem to stand in for this genome's matching genes.

1. 6-Methylthiopurine 5'-Monophosphate Ribonucleotide:Diphosphate Phospho-D-Ribosyltransferase, EC 2.4.2.8
   6-Methylmercaptopurine + PRPP <=> 6-Methylthioinosine-5'-monophosphate + PPi + H+  (cytosol)
   Genes: gvg:HMPREF0421_20441

2. 6-Thioinosine 5'-Monophosphate:Diphosphate Phospho-D-Ribosyltransferase, EC 2.4.2.8
   Mercaptopurine + PRPP <=> 6-Thioinosine 5'-monophosphate + PPi + H+  (cytosol)
   Genes: gvg:HMPREF0421_20441

3. 6-thioinosine 5'-monophosphate:NAD+ oxidoreductase, EC 1.1.1.205
   H2O + NAD + 6-Thioinosine 5'-monophosphate <=> 6-Thioxanthine 5'-monophosphate + NADH + H+  (cytosol)
   Genes: gvh:HMPREF9231_0768 or gvg:HMPREF0421_20943

4. 6-Thioxanthine 5'-Monophosphate:L-Glutamine Amido-Ligase (Amp-Forming), EC 6.3.5.2
   6-Thioxanthine 5'-monophosphate + H2O + ATP + L-Glutamine <=> 6-Thioguanosine monophosphate + PPi + AMP + L-Glutamate + 3 H+  (cytosol)
   Genes: gvh:HMPREF9231_0973

5. 6-Thioguanosine Monophosphate:Diphosphate Phospho-D-Ribosyltransferase, EC 2.4.2.8
   Thioguanine + PRPP <=> PPi + H+ + 6-Thioguanosine monophosphate  (cytosol)
   Genes: gvg:HMPREF0421_20441

6. 5-fluorouridine:phosphate alpha-D-ribosyltransferase, EC 2.4.2.3
   5-FU + Ribose 1-phosphate => 5-Fluorouridine + Phosphate  (cytosol)
   Genes: psyt:DSAG12_03462

Genes: gvh:HMPREF9231_0973, gvg:HMPREF0421_20441, psyt:DSAG12_03462, gvh:HMPREF9231_0768, gvg:HMPREF0421_20943